A KEGG organism pathway
Organism: Bacillus sp. BH072 (Prokaryotes > Bacteria > Bacilli > Bacillus) (part 4 of 8)
Projected from a reference pathway through KEGG orthologs, so not all of it need apply to this organism.

[Reaction sequence 48]
2) New starting compound: 4-Amino-5-hydroxymethyl-2-methylpyrimidine <=> 4-Amino-2-methyl-5-(phosphooxymethyl)pyrimidine. ATP + 4-Amino-5-hydroxymethyl-2-methylpyrimidine <=> ADP + 4-Amino-2-methyl-5-(phosphooxymethyl)pyrimidine (R03471, EC 2.7.1.49). Catalysed by hydroxymethylpyrimidine/phosphomethylpyrimidine kinase: OY17_05480, OY17_08560.
3) 4-Amino-2-methyl-5-(phosphooxymethyl)pyrimidine <=> 4-Amino-5-hydroxymethyl-2-methylpyrimidine diphosphate. Reaction R04509 (OY17_05480, OY17_08560), as in step 7 of reaction sequence 17.
4) 4-Amino-5-hydroxymethyl-2-methylpyrimidine diphosphate + 4-Methyl-5-(2-phosphooxyethyl)thiazole <=> Thiamin monophosphate. 4-Amino-5-hydroxymethyl-2-methylpyrimidine diphosphate + 4-Methyl-5-(2-phosphooxyethyl)thiazole <=> Diphosphate + Thiamin monophosphate (R03223, EC 2.5.1.3). Catalysed by thiamine-phosphate pyrophosphorylase: thiE.

[Reaction sequence 49]
1) 3-Phospho-D-glycerate <=> 3-Phosphonooxypyruvate. 3-Phospho-D-glycerate + NAD+ <=> 3-Phosphonooxypyruvate + NADH + H+ (R01513, EC 1.1.1.95). Catalysed by D-3-phosphoglycerate dehydrogenase / 2-oxoglutarate reductase: OY17_12500, OY17_13880.
2) 3-Phosphonooxypyruvate <=> O-Phospho-L-serine. O-Phospho-L-serine + 2-Oxoglutarate <=> 3-Phosphonooxypyruvate + L-Glutamate (R04173, EC 2.6.1.52). Catalysed by phosphoserine aminotransferase: OY17_07815.
3) O-Phospho-L-serine <=> L-Serine. O-Phospho-L-serine + H2O <=> L-Serine + Orthophosphate (R00582, EC 3.1.3.3). Catalysed by phosphoserine phosphatase: OY17_16295.

[Reaction sequence 50]
1) Dimethylallyl diphosphate + Isopentenyl diphosphate <=> Geranyl diphosphate. Dimethylallyl diphosphate + Isopentenyl diphosphate <=> Diphosphate + Geranyl diphosphate (R01658, EC 2.5.1.1). Catalysed by geranylgeranyl diphosphate synthase, type II: OY17_14580.
2) Geranyl diphosphate + Isopentenyl diphosphate <=> trans,trans-Farnesyl diphosphate. Geranyl diphosphate + Isopentenyl diphosphate <=> Diphosphate + trans,trans-Farnesyl diphosphate (R02003, EC 2.5.1.10). Catalysed by geranylgeranyl diphosphate synthase, type II: OY17_14580.
3) trans,trans-Farnesyl diphosphate + Isopentenyl diphosphate <=> Geranylgeranyl diphosphate. trans,trans-Farnesyl diphosphate + Isopentenyl diphosphate <=> Diphosphate + Geranylgeranyl diphosphate (R02061, EC 2.5.1.29). Catalysed by geranylgeranyl diphosphate synthase, type II: OY17_14580.

[Reaction sequence 51]
1) L-Glutamate <=> L-Glutamyl 5-phosphate. ATP + L-Glutamate <=> ADP + L-Glutamyl 5-phosphate (R00239, EC 2.7.2.11). Catalysed by glutamate 5-kinase: OY17_09565, OY17_12455.
2) L-Glutamyl 5-phosphate <=> L-Glutamate 5-semialdehyde. L-Glutamate 5-semialdehyde + Orthophosphate + NADP+ <=> L-Glutamyl 5-phosphate + NADPH + H+ (R03313, EC 1.2.1.41). Catalysed by glutamate-5-semialdehyde dehydrogenase: proA (OY17_09570).
3) L-Glutamate 5-semialdehyde <=> (S)-1-Pyrroline-5-carboxylate. L-Glutamate 5-semialdehyde <=> (S)-1-Pyrroline-5-carboxylate + H2O (R03314). Non-enzymatic.
4) (S)-1-Pyrroline-5-carboxylate <=> L-Proline. Reaction R01251 (OY17_12460, OY17_14235), as in step 3 of reaction sequence 47.

[Reaction sequence 52]
1) alpha-D-Glucose <=> alpha-D-Glucose 6-phosphate. Reaction R01786 (OY17_14860), as in step 1 of reaction sequence 8.
2) alpha-D-Glucose 6-phosphate <=> D-Glucose 1-phosphate. D-Glucose 1-phosphate <=> alpha-D-Glucose 6-phosphate (R00959, EC 5.4.2.2). Catalysed by phosphoglucomutase: OY17_07465.
3) D-Glucose 1-phosphate <=> UDP-glucose. UTP + D-Glucose 1-phosphate <=> Diphosphate + UDP-glucose (R00289, EC 2.7.7.9). Catalysed by UTP--glucose-1-phosphate uridylyltransferase: OY17_00090, OY17_12290.

[Reaction sequence 53]
1) Nitrate <=> Nitrite. Nitrite + Acceptor + H2O <=> Nitrate + Reduced acceptor (R00798, EC 1.7.99.-). Catalysed by nitrate reductase / nitrite oxidoreductase, alpha subunit: narZ (OY17_00890); nitrate reductase / nitrite oxidoreductase, beta subunit: narH (OY17_00885); assimilatory nitrate reductase catalytic subunit: OY17_04425; nitrate reductase gamma subunit: OY17_00875.
2) Nitrite <=> Ammonia. Ammonia + 3 NAD+ + 2 H2O <=> Nitrite + 3 NADH + 3 H+ (R00787, EC 1.7.1.4). Catalysed by nitrite reductase [NAD(P)H] small subunit: OY17_04415; nitrite reductase [NAD(P)H] large subunit: OY17_04420, OY17_04430. Alternatively: Ammonia + 3 NADP+ + 2 H2O <=> Nitrite + 3 NADPH + 3 H+ (R00789, EC 1.7.1.4). Catalysed by nitrite reductase [NAD(P)H] small subunit: OY17_04415; nitrite reductase [NAD(P)H] large subunit: OY17_04420, OY17_04430.

[Reaction sequence 54]
1) Phosphatidate <=> CDP-diacylglycerol. CTP + Phosphatidate <=> Diphosphate + CDP-diacylglycerol (R01799, EC 2.7.7.41). Catalysed by phosphatidate cytidylyltransferase: OY17_11270.
2) CDP-diacylglycerol <=> Phosphatidylserine. CDP-diacylglycerol + L-Serine <=> CMP + Phosphatidylserine (R01800, EC 2.7.8.8). Catalysed by CDP-diacylglycerol---serine O-phosphatidyltransferase: OY17_04045.
3) Phosphatidylserine <=> Phosphatidylethanolamine. Phosphatidylserine <=> Phosphatidylethanolamine + CO2 (R02055, EC 4.1.1.65). Catalysed by phosphatidylserine decarboxylase: OY17_04055.

[Reaction sequence 55]
1) Carbamoyl phosphate + L-Ornithine <=> L-Citrulline. Carbamoyl phosphate + L-Ornithine <=> Orthophosphate + L-Citrulline (R01398, EC 2.1.3.3). Catalysed by ornithine carbamoyltransferase: OY17_08320.
2) L-Citrulline + L-Aspartate <=> N-(L-Arginino)succinate. ATP + L-Citrulline + L-Aspartate <=> AMP + Diphosphate + N-(L-Arginino)succinate (R01954, EC 6.3.4.5). Catalysed by argininosuccinate synthase: OY17_16510.
3) N-(L-Arginino)succinate <=> L-Arginine + Fumarate. N-(L-Arginino)succinate <=> Fumarate + L-Arginine (R01086, EC 4.3.2.1). Catalysed by argininosuccinate lyase: OY17_16505.

[Reaction sequence 56]
1) Octanoyl-[acp] <=> [Glycine cleavage system H]-N6-octanoyl-L-lysine. Octanoyl-[acp] + Glycine cleavage system H <=> [Glycine cleavage system H]-N6-octanoyl-L-lysine + Acyl-carrier protein (R12428, EC 2.3.1.181). Catalysed by lipoyl(octanoyl) transferase: OY17_14700.
2) [Glycine cleavage system H]-N6-octanoyl-L-lysine <=> Dihydrolipoylprotein. [Glycine cleavage system H]-N6-octanoyl-L-lysine + [Fe-S] cluster scaffold protein carrying a [4Fe-4S]2+ cluster + 2 S-Adenosyl-L-methionine + 2 Reduced [2Fe-2S] ferredoxin + 8 H+ <=> Dihydrolipoylprotein + [Fe-S] cluster scaffold protein + 2 Hydrogen sulfide + 4 Fe2+ + 2 L-Methionine + 2 5'-Deoxyadenosine + 2 Oxidized [2Fe-2S] ferredoxin (R12424, EC 2.8.1.8). Catalysed by lipoyl synthase: OY17_18045.
3) Dihydrolipoylprotein <=> Enzyme N6-(dihydrolipoyl)lysine. Dihydrolipoylprotein + Lipoyl-carrier protein E2 <=> Glycine cleavage system H + Enzyme N6-(dihydrolipoyl)lysine (R12432, EC 2.3.1.204). Catalysed by lipoyl-[GcvH]:protein N-lipoyltransferase: OY17_01075.

[Reaction sequence 57]
1) L-Serine <=> O-Acetyl-L-serine. L-Serine + Acetyl-CoA <=> O-Acetyl-L-serine + CoA (R00586, EC 2.3.1.30). Catalysed by serine O-acetyltransferase: OY17_03345.
2) O-Acetyl-L-serine + Hydrogen sulfide <=> L-Cysteine. O-Acetyl-L-serine + Hydrogen sulfide <=> L-Cysteine + Acetate (R00897, EC 2.5.1.47). Catalysed by cysteine synthase: OY17_03170, OY17_16865.

[Reaction sequence 58]
1) Acetyl-CoA <=> Acetyl phosphate. Acetyl-CoA + Orthophosphate <=> CoA + Acetyl phosphate (R00230, EC 2.3.1.8). Catalysed by phosphate acetyltransferase: eutD (OY17_01090).
2) Acetyl phosphate <=> Acetate. ATP + Acetate <=> ADP + Acetyl phosphate (R00315, EC 2.7.2.1). Catalysed by acetate kinase: OY17_16520.

[Reaction sequence 59 (genes listed for only part of it)]
1) Palmitoyl-CoA <=> trans-Hexadec-2-enoyl-CoA. Reaction R01279. No gene is listed for this step.
2) trans-Hexadec-2-enoyl-CoA <=> (S)-3-Hydroxyhexadecanoyl-CoA. (S)-3-Hydroxyhexadecanoyl-CoA <=> trans-Hexadec-2-enoyl-CoA + H2O (R04738, EC 4.2.1.17). Catalysed by enoyl-CoA hydratase: OY17_16105.
3) (S)-3-Hydroxyhexadecanoyl-CoA <=> 3-Oxopalmitoyl-CoA. (S)-3-Hydroxyhexadecanoyl-CoA + NAD+ <=> 3-Oxopalmitoyl-CoA + NADH + H+ (R04737, EC 1.1.1.35). Catalysed by 3-hydroxyacyl-CoA dehydrogenase: OY17_18300.
4) 3-Oxopalmitoyl-CoA <=> Tetradecanoyl-CoA + Acetyl-CoA. Tetradecanoyl-CoA + Acetyl-CoA <=> CoA + 3-Oxopalmitoyl-CoA (R03991, EC 2.3.1.16). Catalysed by acetyl-CoA acyltransferase: OY17_18295.
5) Tetradecanoyl-CoA <=> trans-Tetradec-2-enoyl-CoA. Reaction R03990. No gene is listed for this step.
6) trans-Tetradec-2-enoyl-CoA <=> (S)-3-Hydroxytetradecanoyl-CoA. (S)-3-Hydroxytetradecanoyl-CoA <=> trans-Tetradec-2-enoyl-CoA + H2O (R04740, EC 4.2.1.17). Catalysed by enoyl-CoA hydratase: OY17_16105.
7) (S)-3-Hydroxytetradecanoyl-CoA <=> 3-Oxotetradecanoyl-CoA. (S)-3-Hydroxytetradecanoyl-CoA + NAD+ <=> 3-Oxotetradecanoyl-CoA + NADH (R04739, EC 1.1.1.35). Catalysed by 3-hydroxyacyl-CoA dehydrogenase: OY17_18300.
8) 3-Oxotetradecanoyl-CoA <=> Lauroyl-CoA + Acetyl-CoA. Lauroyl-CoA + Acetyl-CoA <=> CoA + 3-Oxotetradecanoyl-CoA (R03858, EC 2.3.1.16). Catalysed by acetyl-CoA acyltransferase: OY17_18295.
9) Lauroyl-CoA <=> 2-trans-Dodecenoyl-CoA. Reaction R03857. No gene is listed for this step.
10) 2-trans-Dodecenoyl-CoA <=> (S)-3-Hydroxydodecanoyl-CoA. (S)-3-Hydroxydodecanoyl-CoA <=> 2-trans-Dodecenoyl-CoA + H2O (R04170, EC 4.2.1.17). Catalysed by enoyl-CoA hydratase: OY17_16105.
11) (S)-3-Hydroxydodecanoyl-CoA <=> 3-Oxododecanoyl-CoA. (S)-3-Hydroxydodecanoyl-CoA + NAD+ <=> 3-Oxododecanoyl-CoA + NADH + H+ (R04741, EC 1.1.1.35). Catalysed by 3-hydroxyacyl-CoA dehydrogenase: OY17_18300.
12) 3-Oxododecanoyl-CoA <=> Decanoyl-CoA + Acetyl-CoA. Decanoyl-CoA + Acetyl-CoA <=> CoA + 3-Oxododecanoyl-CoA (R04742, EC 2.3.1.16). Catalysed by acetyl-CoA acyltransferase: OY17_18295.
13) Decanoyl-CoA <=> trans-Dec-2-enoyl-CoA. Reaction R04754. No gene is listed for this step.
14) trans-Dec-2-enoyl-CoA <=> (S)-Hydroxydecanoyl-CoA. (S)-Hydroxydecanoyl-CoA <=> trans-Dec-2-enoyl-CoA + H2O (R04744, EC 4.2.1.17). Catalysed by enoyl-CoA hydratase: OY17_16105.
15) (S)-Hydroxydecanoyl-CoA <=> 3-Oxodecanoyl-CoA. (S)-Hydroxydecanoyl-CoA + NAD+ <=> 3-Oxodecanoyl-CoA + NADH + H+ (R04743, EC 1.1.1.35). Catalysed by 3-hydroxyacyl-CoA dehydrogenase: OY17_18300.
16) 3-Oxodecanoyl-CoA <=> Octanoyl-CoA + Acetyl-CoA. Octanoyl-CoA + Acetyl-CoA <=> CoA + 3-Oxodecanoyl-CoA (R03778, EC 2.3.1.16). Catalysed by acetyl-CoA acyltransferase: OY17_18295.
17) Octanoyl-CoA <=> trans-Oct-2-enoyl-CoA. Reaction R03777. No gene is listed for this step.
18) trans-Oct-2-enoyl-CoA <=> (S)-3-Hydroxyoctanoyl-CoA. (S)-3-Hydroxyoctanoyl-CoA <=> trans-Oct-2-enoyl-CoA + H2O (R04746, EC 4.2.1.17). Catalysed by enoyl-CoA hydratase: OY17_16105.
19) (S)-3-Hydroxyoctanoyl-CoA <=> 3-Oxooctanoyl-CoA. (S)-3-Hydroxyoctanoyl-CoA + NAD+ <=> 3-Oxooctanoyl-CoA + NADH + H+ (R04745, EC 1.1.1.35). Catalysed by 3-hydroxyacyl-CoA dehydrogenase: OY17_18300.
20) 3-Oxooctanoyl-CoA <=> Hexanoyl-CoA + Acetyl-CoA. Hexanoyl-CoA + Acetyl-CoA <=> CoA + 3-Oxooctanoyl-CoA (R04747, EC 2.3.1.16). Catalysed by acetyl-CoA acyltransferase: OY17_18295.
21) Hexanoyl-CoA <=> trans-Hex-2-enoyl-CoA. Reaction R04751. No gene is listed for this step.
22) trans-Hex-2-enoyl-CoA <=> (S)-Hydroxyhexanoyl-CoA. Reaction R04749. No gene is listed for this step.
23) (S)-Hydroxyhexanoyl-CoA <=> 3-Oxohexanoyl-CoA. (S)-Hydroxyhexanoyl-CoA + NAD+ <=> 3-Oxohexanoyl-CoA + NADH + H+ (R04748, EC 1.1.1.35). Catalysed by 3-hydroxyacyl-CoA dehydrogenase: OY17_18300.
24) 3-Oxohexanoyl-CoA <=> Butanoyl-CoA + Acetyl-CoA. Acetyl-CoA + Butanoyl-CoA <=> CoA + 3-Oxohexanoyl-CoA (R01177, EC 2.3.1.16, 2.3.1.9). Catalysed by acetyl-CoA C-acetyltransferase: OY17_07955, OY17_14495; acetyl-CoA acyltransferase: OY17_18295.
25) Butanoyl-CoA <=> Crotonoyl-CoA. Reaction R01175. No gene is listed for this step.
26) Crotonoyl-CoA <=> (S)-3-Hydroxybutanoyl-CoA. (S)-3-Hydroxybutanoyl-CoA <=> Crotonoyl-CoA + H2O (R03026, EC 4.2.1.150, 4.2.1.17). Catalysed by short-chain-enoyl-CoA hydratase: OY17_12305; enoyl-CoA hydratase: OY17_16105.
27) (S)-3-Hydroxybutanoyl-CoA <=> Acetoacetyl-CoA. (S)-3-Hydroxybutanoyl-CoA + NAD+ <=> Acetoacetyl-CoA + NADH + H+ (R01975, EC 1.1.1.35). Catalysed by 3-hydroxyacyl-CoA dehydrogenase: OY17_18300.
28) Acetoacetyl-CoA <=> Acetyl-CoA. 2 Acetyl-CoA <=> CoA + Acetoacetyl-CoA (R00238, EC 2.3.1.16, 2.3.1.9). Catalysed by acetyl-CoA C-acetyltransferase: OY17_07955, OY17_14495; acetyl-CoA acyltransferase: OY17_18295.

[Reaction sequence 60]
1) L-Glutamate <=> L-Glutamyl-tRNA(Glu). tRNA(Glu) + L-Glutamate + ATP <=> L-Glutamyl-tRNA(Glu) + Diphosphate + AMP (R05578, EC 6.1.1.24). Catalysed by nondiscriminating glutamyl-tRNA synthetase: OY17_03340.
2) L-Glutamyl-tRNA(Glu) <=> (S)-4-Amino-5-oxopentanoate. Reaction R04109 (OY17_15895), as in step 1 of reaction sequence 16.
3) (S)-4-Amino-5-oxopentanoate <=> 5-Aminolevulinate. Reaction R02272 (OY17_07045, OY17_15870), as in step 2 of reaction sequence 16.
4) 5-Aminolevulinate <=> Porphobilinogen. Reaction R00036 (OY17_15875), as in step 3 of reaction sequence 16.
5) Porphobilinogen <=> Hydroxymethylbilane. Reaction R00084 (OY17_15885), as in step 4 of reaction sequence 16.
6) Hydroxymethylbilane <=> Uroporphyrinogen III. Reaction R03165 (OY17_09260, OY17_15880, OY17_04410), as in step 5 of reaction sequence 16.
7) Uroporphyrinogen III <=> Coproporphyrinogen III. Reaction R03197 (OY17_07860), as in step 6 of reaction sequence 16.
8) Coproporphyrinogen III <=> Protoporphyrinogen IX. Coproporphyrinogen III + 2 S-Adenosyl-L-methionine <=> Protoporphyrinogen IX + 2 CO2 + 2 L-Methionine + 2 5'-Deoxyadenosine (R06895, EC 1.3.98.3). Catalysed by oxygen-independent coproporphyrinogen III oxidase: OY17_07700, OY17_15155.
9) Protoporphyrinogen IX <=> Protoporphyrin. Protoporphyrinogen IX + 3 Oxygen <=> Protoporphyrin + 3 Hydrogen peroxide (R03222, EC 1.3.3.4). Catalysed by protoporphyrinogen/coproporphyrinogen III oxidase: OY17_07870.
10) Protoporphyrin <=> Heme. Protoporphyrin + Fe2+ <=> Heme + 2 H+ (R00310, EC 4.98.1.1). Catalysed by protoporphyrin/coproporphyrin ferrochelatase: OY17_07865.

[Reaction sequence 61 (genes listed for only part of it)]
1) L-Aspartate <=> 4-Phospho-L-aspartate. Reaction R00480 (OY17_04670, OY17_11380, OY17_16075), as in step 1 of reaction sequence 10.
2) 4-Phospho-L-aspartate <=> L-Aspartate 4-semialdehyde. Reaction R02291 (OY17_11375), as in step 2 of reaction sequence 10.
3) L-Aspartate 4-semialdehyde <=> (2S,4S)-4-Hydroxy-2,3,4,5-tetrahydrodipicolinate. Reaction R10147 (OY17_11385), as in step 3 of reaction sequence 10.
4) (2S,4S)-4-Hydroxy-2,3,4,5-tetrahydrodipicolinate <=> 2,3,4,5-Tetrahydrodipicolinate. Reaction R04198 (OY17_13595), as in step 4 of reaction sequence 10. Alternatively: Reaction R04199 (OY17_13595), as in step 4 of reaction sequence 10.
5) 2,3,4,5-Tetrahydrodipicolinate <=> N-Succinyl-2-L-amino-6-oxoheptanedioate. Reaction R04365. No gene is listed for this step.
6) N-Succinyl-2-L-amino-6-oxoheptanedioate <=> N-Succinyl-LL-2,6-diaminoheptanedioate. N-Succinyl-LL-2,6-diaminoheptanedioate + 2-Oxoglutarate <=> N-Succinyl-2-L-amino-6-oxoheptanedioate + L-Glutamate (R04475, EC 2.6.1.17). Catalysed by acetylornithine/N-succinyldiaminopimelate aminotransferase: argD.
7) N-Succinyl-LL-2,6-diaminoheptanedioate <=> LL-2,6-Diaminoheptanedioate. N-Succinyl-LL-2,6-diaminoheptanedioate + H2O <=> Succinate + LL-2,6-Diaminoheptanedioate (R02734, EC 3.5.1.18). Catalysed by succinyl-diaminopimelate desuccinylase: OY17_16870.
8) LL-2,6-Diaminoheptanedioate <=> meso-2,6-Diaminoheptanedioate. Reaction R02735 (OY17_17970), as in step 8 of reaction sequence 10.
9) meso-2,6-Diaminoheptanedioate <=> L-Lysine. Reaction R00451 (OY17_14010), as in step 9 of reaction sequence 10.

[Reaction sequence 62 (genes listed for only part of it)]
1) Malonyl-[acyl-carrier protein] <=> Malonyl-[acp] methyl ester. Reaction R09543. No gene is listed for this step.
2) Malonyl-[acp] methyl ester <=> 3-Ketoglutaryl-[acp] methyl ester. Malonyl-[acp] methyl ester + Malonyl-[acyl-carrier protein] <=> 3-Ketoglutaryl-[acp] methyl ester + CO2 + Acyl-carrier protein (R10115, EC 2.3.1.179). Catalysed by 3-oxoacyl-[acyl-carrier-protein] synthase II: OY17_05630, OY17_08370.
3) 3-Ketoglutaryl-[acp] methyl ester <=> 3-Hydroxyglutaryl-[acp] methyl ester. 3-Ketoglutaryl-[acp] methyl ester + NADPH + H+ <=> 3-Hydroxyglutaryl-[acp] methyl ester + NADP+ (R10116, EC 1.1.1.100). Catalysed by 3-oxoacyl-[acyl-carrier protein] reductase: OY17_10950, fabG, OY17_14290.
4) 3-Hydroxyglutaryl-[acp] methyl ester <=> Enoylglutaryl-[acp] methyl ester. 3-Hydroxyglutaryl-[acp] methyl ester <=> Enoylglutaryl-[acp] methyl ester + H2O (R10117, EC 4.2.1.59). Catalysed by 3-hydroxyacyl-[acyl-carrier-protein] dehydratase: OY17_00455, OY17_04780.
5) Enoylglutaryl-[acp] methyl ester <=> Glutaryl-[acp] methyl ester. Enoylglutaryl-[acp] methyl ester + NADPH + H+ <=> Glutaryl-[acp] methyl ester + NADP+ (R10118, EC 1.3.1.10). Catalysed by enoyl-[acyl-carrier protein] reductase I: OY17_08565.
6) Glutaryl-[acp] methyl ester <=> 3-Ketopimeloyl-[acp] methyl ester. Glutaryl-[acp] methyl ester + Malonyl-[acyl-carrier protein] <=> 3-Ketopimeloyl-[acp] methyl ester + CO2 + Acyl-carrier protein (R10119, EC 2.3.1.179). Catalysed by 3-oxoacyl-[acyl-carrier-protein] synthase II: OY17_05630, OY17_08370.
7) 3-Ketopimeloyl-[acp] methyl ester <=> 3-Hydroxypimeloyl-[acp] methyl ester. 3-Ketopimeloyl-[acp] methyl ester + NADPH + H+ <=> 3-Hydroxypimeloyl-[acp] methyl ester + NADP+ (R10120, EC 1.1.1.100). Catalysed by 3-oxoacyl-[acyl-carrier protein] reductase: OY17_10950, fabG, OY17_14290.
8) 3-Hydroxypimeloyl-[acp] methyl ester <=> Enoylpimeloyl-[acp] methyl ester. 3-Hydroxypimeloyl-[acp] methyl ester <=> Enoylpimeloyl-[acp] methyl ester + H2O (R10121, EC 4.2.1.59). Catalysed by 3-hydroxyacyl-[acyl-carrier-protein] dehydratase: OY17_00455, OY17_04780.
9) Enoylpimeloyl-[acp] methyl ester <=> Pimeloyl-[acyl-carrier protein] methyl ester. Enoylpimeloyl-[acp] methyl ester + NADPH + H+ <=> Pimeloyl-[acyl-carrier protein] methyl ester + NADP+ (R10122, EC 1.3.1.10). Catalysed by enoyl-[acyl-carrier protein] reductase I: OY17_08565.
10) Pimeloyl-[acyl-carrier protein] methyl ester <=> Pimeloyl-[acyl-carrier protein]. Reaction R09725. No gene is listed for this step.

[Reaction sequence 63]
1) Chorismate <=> Anthranilate. Chorismate + Ammonia <=> Anthranilate + Pyruvate + H2O (R00985, EC 4.1.3.27). Catalysed by anthranilate synthase component I: OY17_13700. Alternatively: Chorismate + L-Glutamine <=> Anthranilate + Pyruvate + L-Glutamate (R00986, EC 4.1.3.27). Catalysed by anthranilate synthase component I: OY17_13700.
2) Anthranilate <=> N-(5-Phospho-D-ribosyl)anthranilate. N-(5-Phospho-D-ribosyl)anthranilate + Diphosphate <=> Anthranilate + 5-Phospho-alpha-D-ribose 1-diphosphate (R01073, EC 2.4.2.18). Catalysed by anthranilate phosphoribosyltransferase: trpD (OY17_13695).
3) N-(5-Phospho-D-ribosyl)anthranilate <=> 1-(2-Carboxyphenylamino)-1-deoxy-D-ribulose 5-phosphate (R03509, EC 5.3.1.24). Catalysed by phosphoribosylanthranilate isomerase: OY17_13685.
4) 1-(2-Carboxyphenylamino)-1-deoxy-D-ribulose 5-phosphate <=> Indoleglycerol phosphate. 1-(2-Carboxyphenylamino)-1-deoxy-D-ribulose 5-phosphate <=> Indoleglycerol phosphate + CO2 + H2O (R03508, EC 4.1.1.48). Catalysed by indole-3-glycerol phosphate synthase: OY17_13690.
5) Indoleglycerol phosphate <=> L-Tryptophan. L-Serine + Indoleglycerol phosphate <=> L-Tryptophan + D-Glyceraldehyde 3-phosphate + H2O (R02722, EC 4.2.1.20). Catalysed by tryptophan synthase alpha chain: OY17_13675; tryptophan synthase beta chain: OY17_13680.

[Reaction sequence 64]
1) L-Glutamine <=> Carbamoyl phosphate. 2 ATP + L-Glutamine + HCO3- + H2O <=> 2 ADP + Orthophosphate + L-Glutamate + Carbamoyl phosphate (R00575, EC 6.3.5.5). Catalysed by carbamoyl-phosphate synthase large subunit: OY17_08315, OY17_10750; carbamoyl-phosphate synthase small subunit: OY17_08310, OY17_10745.
2) Carbamoyl phosphate <=> N-Carbamoyl-L-aspartate. Carbamoyl phosphate + L-Aspartate <=> Orthophosphate + N-Carbamoyl-L-aspartate (R01397, EC 2.1.3.2). Catalysed by aspartate carbamoyltransferase catalytic subunit: OY17_10735.
3) N-Carbamoyl-L-aspartate <=> (S)-Dihydroorotate. (S)-Dihydroorotate + H2O <=> N-Carbamoyl-L-aspartate (R01993, EC 3.5.2.3). Catalysed by dihydroorotase: OY17_10740.
4) (S)-Dihydroorotate <=> Orotate. (S)-Dihydroorotate + NAD+ <=> Orotate + H+ + NADH (R01869, EC 1.3.1.14). Catalysed by dihydroorotate dehydrogenase electron transfer subunit: OY17_10755; dihydroorotate dehydrogenase (NAD+) catalytic subunit: OY17_10760.
5) Orotate + 5-Phospho-alpha-D-ribose 1-diphosphate <=> Orotidine 5'-phosphate. Orotidine 5'-phosphate + Diphosphate <=> Orotate + 5-Phospho-alpha-D-ribose 1-diphosphate (R01870, EC 2.4.2.10). Catalysed by orotate phosphoribosyltransferase: OY17_10770.
6) Orotidine 5'-phosphate <=> UMP. Orotidine 5'-phosphate <=> UMP + CO2 (R00965, EC 4.1.1.23). Catalysed by orotidine-5'-phosphate decarboxylase: OY17_10765.

[Reaction sequence 65 (genes listed for only part of it)]
1) L-Leucine <=> 4-Methyl-2-oxopentanoate. L-Leucine + 2-Oxoglutarate <=> 4-Methyl-2-oxopentanoate + L-Glutamate (R01090, EC 2.6.1.42). Catalysed by branched-chain amino acid aminotransferase: OY17_01535, OY17_04075.
2) 4-Methyl-2-oxopentanoate + Enzyme N6-(lipoyl)lysine => [Dihydrolipoyllysine-residue (2-methylpropanoyl)transferase] S-(3-methylbutanoyl)dihydrolipoyllysine. 4-Methyl-2-oxopentanoate + Thiamin diphosphate <=> 3-Methyl-1-hydroxybutyl-ThPP + CO2 (R07601, EC 1.2.4.4). Catalysed by 2-oxoisovalerate dehydrogenase E1 component subunit alpha: OY17_14435; 2-oxoisovalerate dehydrogenase E1 component subunit beta: OY17_14430. Then: 3-Methyl-1-hydroxybutyl-ThPP + Enzyme N6-(lipoyl)lysine <=> [Dihydrolipoyllysine-residue (2-methylpropanoyl)transferase] S-(3-methylbutanoyl)dihydrolipoyllysine + Thiamin diphosphate (R07602, EC 1.2.4.4). Catalysed by 2-oxoisovalerate dehydrogenase E1 component subunit alpha: OY17_14435; 2-oxoisovalerate dehydrogenase E1 component subunit beta: OY17_14430.
3) [Dihydrolipoyllysine-residue (2-methylpropanoyl)transferase] S-(3-methylbutanoyl)dihydrolipoyllysine <=> 3-Methylbutanoyl-CoA + Enzyme N6-(dihydrolipoyl)lysine. 3-Methylbutanoyl-CoA + Enzyme N6-(dihydrolipoyl)lysine <=> CoA + [Dihydrolipoyllysine-residue (2-methylpropanoyl)transferase] S-(3-methylbutanoyl)dihydrolipoyllysine (R04097, EC 2.3.1.168). Catalysed by 2-oxoisovalerate dehydrogenase E2 component (dihydrolipoyl transacylase): OY17_14425.
4) Enzyme N6-(dihydrolipoyl)lysine <=> Enzyme N6-(lipoyl)lysine. Reaction R07618 (acoL, OY17_10325, OY17_14440), as in step 6 of reaction sequence 5.
5) From the product of step 3: 3-Methylbutanoyl-CoA <=> 3-Methylcrotonyl-CoA. Reaction R04095. No gene is listed for this step.
6) 3-Methylcrotonyl-CoA <=> 3-Methylglutaconyl-CoA. Reaction R04138. No gene is listed for this step.
7) 3-Methylglutaconyl-CoA <=> (S)-3-Hydroxy-3-methylglutaryl-CoA. Reaction R02085. No gene is listed for this step.
8) (S)-3-Hydroxy-3-methylglutaryl-CoA <=> Acetoacetate. (S)-3-Hydroxy-3-methylglutaryl-CoA <=> Acetyl-CoA + Acetoacetate (R01360, EC 4.1.3.4). Catalysed by hydroxymethylglutaryl-CoA lyase: OY17_12310.

[Reaction sequence 66 (genes listed for only part of it)]
1) D-Glucuronate <=> D-Fructuronate (R01482, EC 5.3.1.12). Catalysed by glucuronate isomerase: OY17_09295.
2) D-Fructuronate <=> D-Mannonate. Reaction R02454. No gene is listed for this step.
3) D-Mannonate <=> 2-Dehydro-3-deoxy-D-gluconate. D-Mannonate <=> 2-Dehydro-3-deoxy-D-gluconate + H2O (R05606, EC 4.2.1.8). Catalysed by mannonate dehydratase: OY17_12130.
4) 2-Dehydro-3-deoxy-D-gluconate <=> 2-Dehydro-3-deoxy-6-phospho-D-gluconate. Reaction R01541 (OY17_12115), as in step 4 of reaction sequence 34.
5) 2-Dehydro-3-deoxy-6-phospho-D-gluconate <=> Pyruvate + D-Glyceraldehyde 3-phosphate. Reaction R05605 (OY17_12125), as in step 5 of reaction sequence 34.

[Reaction sequence 67 (genes listed for only part of it)]
1) Acetyl-CoA <=> Acetoacetyl-CoA. Reaction R00238 (OY17_07955, OY17_14495, OY17_18295), as in step 28 of reaction sequence 59.
2) Acetoacetyl-CoA + Acetyl-CoA <=> (S)-3-Hydroxy-3-methylglutaryl-CoA. Reaction R01978. No gene is listed for this step.
3) (S)-3-Hydroxy-3-methylglutaryl-CoA <=> Acetoacetate + Acetyl-CoA. Reaction R01360 (OY17_12310), as in step 8 of reaction sequence 65.
4) Acetoacetate <=> (R)-3-Hydroxybutanoate. (R)-3-Hydroxybutanoate + NAD+ <=> Acetoacetate + NADH + H+ (R01361, EC 1.1.1.30). Catalysed by 3-hydroxybutyrate dehydrogenase: OY17_12235.
5) From the product of step 3: Acetoacetate <=> Acetone. Acetoacetate <=> Acetone + CO2 (R01366, EC 4.1.1.4). Catalysed by acetoacetate decarboxylase: OY17_18340.

[Reaction sequence 68 (genes listed for only part of it)]
1) AMP <=> IMP. Reaction R00181. No gene is listed for this step.
2) IMP <=> Inosine. IMP + H2O <=> Inosine + Orthophosphate (R01126, EC 3.1.3.5). Catalysed by 5'-nucleotidase: OY17_07405, OY17_18060; 2',3'-cyclic-nucleotide 2'-phosphodiesterase / 3'-nucleotidase / 5'-nucleotidase: cpdB (OY17_06645).
3) From the substrate of step 1: AMP <=> Adenosine. AMP + H2O <=> Adenosine + Orthophosphate (R00183, EC 3.1.3.5). Catalysed by 5'-nucleotidase: OY17_07405, OY17_18060; 2',3'-cyclic-nucleotide 2'-phosphodiesterase / 3'-nucleotidase / 5'-nucleotidase: cpdB.
4) Adenosine <=> Inosine. Adenosine + H2O <=> Inosine + Ammonia (R01560, EC 3.5.4.4). Catalysed by purine-nucleoside/S-methyl-5'-thioadenosine phosphorylase / adenosine deaminase: OY17_10670.
5) Inosine <=> Hypoxanthine. Inosine + Orthophosphate <=> Hypoxanthine + alpha-D-Ribose 1-phosphate (R01863, EC 2.4.2.1). Catalysed by purine-nucleoside phosphorylase: OY17_14070; purine-nucleoside phosphorylase: OY17_12845; purine-nucleoside/S-methyl-5'-thioadenosine phosphorylase / adenosine deaminase: OY17_10670.
6) Hypoxanthine <=> Xanthine. Reaction R01768 or R01769. No gene is listed for this step.
7) Xanthine <=> Urate. Reaction R02103 or R02107. No gene is listed for this step.

[Reaction sequence 69]
1) Chorismate <=> Prephenate (R01715, EC 5.4.99.5). Catalysed by chorismate mutase: OY17_13705; chorismate mutase: OY17_15760; 3-deoxy-7-phosphoheptulonate synthase / chorismate mutase: OY17_16755.
2) Prephenate <=> Phenylpyruvate. Prephenate <=> Phenylpyruvate + H2O + CO2 (R01373, EC 4.2.1.51). Catalysed by prephenate dehydratase: OY17_15755.
3) Phenylpyruvate <=> L-Phenylalanine. L-Phenylalanine + 2-Oxoglutarate <=> Phenylpyruvate + L-Glutamate (R00694, EC 2.6.1.1, 2.6.1.9). Catalysed by aspartate aminotransferase: OY17_06010, OY17_13540; histidinol-phosphate aminotransferase: OY17_13670; aspartate aminotransferase: OY17_07580.

[Reaction sequence 70]
1) Chorismate <=> Prephenate. Reaction R01715 (OY17_13705, OY17_15760, OY17_16755), as in step 1 of reaction sequence 69.
2) Prephenate <=> 3-(4-Hydroxyphenyl)pyruvate. Prephenate + NAD+ <=> 3-(4-Hydroxyphenyl)pyruvate + CO2 + NADH + H+ (R01728, EC 1.3.1.12). Catalysed by prephenate dehydrogenase: OY17_13665.
3) 3-(4-Hydroxyphenyl)pyruvate <=> L-Tyrosine. L-Tyrosine + 2-Oxoglutarate <=> 3-(4-Hydroxyphenyl)pyruvate + L-Glutamate (R00734, EC 2.6.1.1, 2.6.1.9). Catalysed by aspartate aminotransferase: OY17_06010, OY17_13540; histidinol-phosphate aminotransferase: OY17_13670; aspartate aminotransferase: OY17_07580.

[Reaction sequence 71 (genes listed for only part of it)]
1) L-Glutamate <=> 4-Aminobutanoate. Reaction R00261. No gene is listed for this step.
2) 4-Aminobutanoate <=> Succinate semialdehyde. 4-Aminobutanoate + 2-Oxoglutarate <=> Succinate semialdehyde + L-Glutamate (R01648, EC 2.6.1.19). Catalysed by 4-aminobutyrate aminotransferase / (S)-3-amino-2-methylpropionate transaminase / 5-aminovalerate transaminase: OY17_04725.

This pathway is Metabolic pathways - Bacillus sp. BH072.
KEGG pathway bacb01100
